# Phosphatidylcholine Biosynthesis PC(20:3(8Z,11Z,14Z)/20:3(5Z,8Z,11Z)) (PW151933)

Organism: Bos taurus
Category: Metabolic
Propagated by homology from PW015565

## Reactions among these elements
1. Ethanolamine + Adenosine triphosphate => O-Phosphoethanolamine + Adenosine diphosphate + Hydrogen Ion; catalysed by Choline/ethanolamine kinase
2. Cytidine triphosphate + O-Phosphoethanolamine => Pyrophosphate + CDP-ethanolamine; catalysed by Ethanolamine-phosphate cytidylyltransferase (PCYT2)
3. CDP-ethanolamine + DG(20:3(8Z,11Z,14Z)/20:3(5Z,8Z,11Z)/0:0) => Cytidine monophosphate + PE(20:3(8Z,11Z,14Z)/20:3(5Z,8Z,11Z)); catalysed by Choline/ethanolaminephosphotransferase
4. S-Adenosylmethionine + PE(20:3(8Z,11Z,14Z)/20:3(5Z,8Z,11Z)) => S-Adenosylhomocysteine + PE-NMe(20:3(8Z,11Z,14Z)/20:3(5Z,8Z,11Z)); catalysed by Phosphatidylethanolamine N-methyltransferase
5. PE-NMe(20:3(8Z,11Z,14Z)/20:3(5Z,8Z,11Z)) + S-Adenosylmethionine => PE-NMe2(20:3(8Z,11Z,14Z)/20:3(5Z,8Z,11Z)) + S-Adenosylhomocysteine; catalysed by Phosphatidylethanolamine N-methyltransferase
6. S-Adenosylmethionine + PE-NMe2(20:3(8Z,11Z,14Z)/20:3(5Z,8Z,11Z)) => S-Adenosylhomocysteine + PC(20:3(8Z,11Z,14Z)/20:3(5Z,8Z,11Z)); catalysed by Phosphatidylethanolamine N-methyltransferase
7. Choline + Adenosine triphosphate => Phosphorylcholine + Adenosine diphosphate; catalysed by Choline/ethanolamine kinase
8. Phosphorylcholine + Cytidine triphosphate + Hydrogen Ion => CDP-Choline + Pyrophosphate; catalysed by Choline-phosphate cytidylyltransferase (PCYT2)
9. CDP-Choline + DG(20:3(8Z,11Z,14Z)/20:3(5Z,8Z,11Z)/0:0) => Cytidine monophosphate + Hydrogen Ion + PC(20:3(8Z,11Z,14Z)/20:3(5Z,8Z,11Z)); catalysed by Choline/ethanolaminephosphotransferase
10. Phosphorylcholine => CDP-Choline; catalysed by Choline-phosphate cytidylyltransferase A (PCYT2)
11. PS(20:3(8Z,11Z,14Z)/20:3(5Z,8Z,11Z)) => PE(20:3(8Z,11Z,14Z)/20:3(5Z,8Z,11Z)) + Carbon dioxide; catalysed by Phosphatidylserine decarboxylase

## Proteins
Ethanolamine-phosphate cytidylyltransferase (PCYT2, Q5EA75); Phosphatidylethanolamine N-methyltransferase (PEMT, Q7YRH6); Choline-phosphate cytidylyltransferase; Choline/ethanolamine kinase; Choline/EthanolaminePhosphoTransferase

## Genes in the diagram
CHKA, CHPT1

## Metabolites
Adenosine diphosphate; Adenosine triphosphate; Carbon dioxide; CDP-Choline; CDP-ethanolamine; Choline; Cytidine monophosphate; Cytidine triphosphate; DG(20:3(8Z,11Z,14Z)/20:3(5Z,8Z,11Z)/0:0); Ethanolamine; Hydrogen Ion; O-Phosphoethanolamine; PC(20:3(8Z,11Z,14Z)/20:3(5Z,8Z,11Z)); PE(20:3(8Z,11Z,14Z)/20:3(5Z,8Z,11Z)); PE-NMe(20:3(8Z,11Z,14Z)/20:3(5Z,8Z,11Z)); PE-NMe2(20:3(8Z,11Z,14Z)/20:3(5Z,8Z,11Z)); Phosphorylcholine; PS(20:3(8Z,11Z,14Z)/20:3(5Z,8Z,11Z)); Pyrophosphate; S-Adenosylhomocysteine; S-Adenosylmethionine

## Summary
Phosphatidylcholines (PC) are a class of phospholipids that incorporate a phosphocholine headgroup into a diacylglycerol backbone. They are the most abundant phospholipid in eukaryotic cell membranes and has both structural and signalling roles. In eukaryotes, there exist two phosphatidylcholine biosynthesis pathways: the Kennedy pathway and the methylation pathway. The Kennedy pathway begins with the direct phosphorylation of free choline into phosphocholine followed by conversion into CDP-choline and subsequently phosphatidylcholine. It is the major synthesis route in animals. The methylation pathway involves the 3 successive methylations of phosphatidylethanolamine to form phosphatidylcholine. The first reaction of the Kennedy pathway involves the cytosol-localized enzyme choline/ethanolamine kinase catalyzing the conversion of choline into phosphocholine. Second, choline-phosphate cytidylyltransferase, localized to the endoplasmic reticulum membrane, catalyzes the conversion of phosphocholine to CDP-choline. Last, choline/ethanolaminephosphotransferase catalyzes phosphatidylcholine biosynthesis from CDP-choline. It requires either magnesium or manganese ions as cofactors. A parallel Kennedy pathway forms phosphatidylethanolamine from ethanolamine - the only difference being a different enzyme, ethanolamine-phosphate cytidylyltransferase, catalyzing the second step. Phosphatidylethanolamine is also synthesized from phosphatidylserine in the mitochondrial membrane by phosphatidylserine decarboxylase. Phosphatidylethanolamine funnels into the methylation pathway in which phosphatidylethanolamine N-methyltransferase (PEMT) then catalyzes three sequential N-methylation steps to convert phosphatidylethanolamine to phosphatidylcholine. PEMT uses S-adenosyl-L-methionine as a methyl donor.